Chloroalkane and chloroalkene degradation in Streptococcus dysgalactiae subsp. equisimilis RE378
Subsystem of Path2Models BMID000000142368, a genome-scale metabolic model of Streptococcus dysgalactiae subsp. equisimilis RE378. It holds 2 reactions and 2 genes.
The model assigns no subsystems; reactions are grouped by the KEGG pathway of their KEGG reaction, so a group may be only a fragment of its pathway. Arrows are two-way because the pipeline did not curate directions.

1. trans-3-Chloro-2-propene-1-ol:NAD+ oxidoreductase, EC 1.1.1.1
   H(+) + NADH(2-) + trans-3-Chloroallyl aldehyde <=> 3-chloroprop-2-en-1-ol + NAD(+)  (intracellular)
   Genes: GGS_0059 or GGS_0060
   KEGG R05233

2. cis-3-chloro-2-propene-1-ol:NAD+ oxidoreductase, EC 1.1.1.1
   H(+) + NADH(2-) + cis-3-Chloroallyl aldehyde <=> cis-3-chloroprop-2-en-1-ol + NAD(+)  (intracellular)
   Genes: GGS_0059 or GGS_0060
   KEGG R05234

Genes: GGS_0059, GGS_0060